One subsystem of filtered-Reactions.tbl (DriesClose/Validation-PaRMMoSaHN), a genome-scale metabolic model of an organism or community that the file does not name: 24 reactions and 3 genes.

1. Succinyl-CoA:acetyl-CoA C-acyltransferase, EC 2.3.1.9, 2.3.1.16
   CoA + 3-Oxoadipyl-CoA -> Acetyl-CoA + Succinyl-CoA  (cytosol)
   Genes: BCPNCO_14705 or BCPNCO_19510
   KEGG R00829; MetaNetX MNXR94967

2. acetyl-CoA:propanoyl-CoA 2-C-acetyltransferase, EC 2.3.1.9, 2.3.1.16
   Acetyl-CoA + Propionyl-CoA <-> CoA + 2-Methylacetoacetyl-CoA  (cytosol)
   Genes: BCPNCO_14705 or BCPNCO_19510
   KEGG R00927; MetaNetX MNXR95195

3. butanoyl-CoA:acetyl-CoA C-butanoyltransferase, EC 2.3.1.9, 2.3.1.16
   Acetyl-CoA + Butyryl-CoA <-> CoA + 3-Oxohexanoyl-CoA  (cytosol)
   Genes: BCPNCO_14705 or BCPNCO_19510
   KEGG R01177; MetaNetX MNXR95196

4. Octanoyl-CoA:acetyl-CoA C-acyltransferase, EC 2.3.1.9, 2.3.1.16
   Acetyl-CoA + Octanoyl-CoA <-> CoA + 3-Oxodecanoyl-CoA  (cytosol)
   Genes: BCPNCO_14705 or BCPNCO_19510
   KEGG R03778; MetaNetX MNXR95198

5. myristoyl-CoA:acetylCoA C-myristoyltransferase, EC 2.3.1.9, 2.3.1.16
   Acetyl-CoA + Myristoyl-CoA <-> CoA + 3-Oxopalmitoyl-CoA  (cytosol)
   Genes: BCPNCO_14705 or BCPNCO_19510
   KEGG R03991; MetaNetX MNXR95203

6. Decanoyl-CoA:acetyl-CoA C-acyltransferase, EC 2.3.1.9, 2.3.1.16
   Acetyl-CoA + Decanoyl-CoA <-> CoA + 3-Oxododecanoyl-CoA  (cytosol)
   Genes: BCPNCO_14705 or BCPNCO_19510
   KEGG R04742; MetaNetX MNXR95200

7. Hexanoyl-CoA:acetyl-CoA C-acyltransferase, EC 2.3.1.9, 2.3.1.16
   Acetyl-CoA + Hexanoyl-CoA <-> CoA + 3-Oxooctanoyl-CoA  (cytosol)
   Genes: BCPNCO_14705 or BCPNCO_19510
   KEGG R04747; MetaNetX MNXR109092

8. rxn03796, EC 2.3.1.9, 2.3.1.16
   CoA + Benzoyl acetyl-CoA <-> H+ + Acetyl-CoA + Benzoyl-CoA  (cytosol)
   Genes: BCPNCO_14705 or BCPNCO_19510
   KEGG R05506; MetaNetX MNXR109642

9. Acyl-CoA:acetyl-CoA C-acyltransferase, EC 2.3.1.9, 2.3.1.16
   Acetyl-CoA + Acyl-CoA <-> CoA + 3-Oxoacyl-CoA  (cytosol)
   Genes: BCPNCO_14705 or BCPNCO_19510
   KEGG R00391; MetaNetX MNXR100928

10. Lauroyl-CoA:acetyl-CoA C-acyltransferase, EC 2.3.1.9, 2.3.1.16
   Acetyl-CoA + Lauroyl-CoA <-> CoA + 3-Oxotetradecanoyl-CoA  (cytosol)
   Genes: BCPNCO_14705 or BCPNCO_19510
   KEGG R03858; MetaNetX MNXR95201

11. rxn07681, EC 2.3.1.9, 2.3.1.16
   Acetyl-CoA + OPC6-CoA <-> CoA + 3-Oxo-OPC8-CoA  (cytosol)
   Genes: BCPNCO_14705 or BCPNCO_19510
   KEGG R07891; MetaNetX MNXR111474

12. rxn07685, EC 2.3.1.9, 2.3.1.16
   Acetyl-CoA + OPC4-CoA <-> CoA + 3-Oxo-OPC6-CoA  (cytosol)
   Genes: BCPNCO_14705 or BCPNCO_19510
   KEGG R07895; MetaNetX MNXR111478

13. rxn07689, EC 2.3.1.9, 2.3.1.16
   Acetyl-CoA + (+)-7-Isojasmonic acid CoA <-> CoA + 3-Oxo-OPC4-CoA  (cytosol)
   Genes: BCPNCO_14705 or BCPNCO_19510
   KEGG R07899; MetaNetX MNXR111482

14. rxn07727, EC 2.3.1.9, 2.3.1.16
   Acetyl-CoA + (4Z,7Z,10Z,13Z,16Z,19Z)-Docosahexaenoyl-CoA <-> CoA + (6Z,9Z,12Z,15Z,18Z,21Z)-3-Oxotetracosahexa-6,9,12,15,18,21-enoyl-CoA  (cytosol)
   Genes: BCPNCO_14705 or BCPNCO_19510
   KEGG R07937; MetaNetX MNXR111520

15. rxn07743, EC 2.3.1.9, 2.3.1.16
   Acetyl-CoA + (4Z,7Z,10Z,13Z,16Z)-Docosapentaenoyl-CoA <-> CoA + (6Z,9Z,12Z,15Z,18Z)-3-Oxotetracosapenta-6,9,12,15,18-enoyl-CoA  (cytosol)
   Genes: BCPNCO_14705 or BCPNCO_19510
   KEGG R07953; MetaNetX MNXR111536

16. 7-methyl-3-oxo-6-octenoyl-CoA:acetyl-CoA C-acyltransferase, EC 2.3.1.9, 2.3.1.16
   CoA + 7-Methyl-3-oxo-6-octenoyl-CoA <-> Acetyl-CoA + 5-Methylhex-4-enoyl-CoA  (cytosol)
   Genes: BCPNCO_14705 or BCPNCO_19510
   KEGG R08091; MetaNetX MNXR111670

17. 3-methylcrotonyl-CoA:acetyl-CoA C-acyltransferase, EC 2.3.1.9, 2.3.1.16
   CoA + 5-Methyl-3-oxo-4-hexenoyl-CoA <-> H+ + Acetyl-CoA + Dimethylacryloyl-CoA  (cytosol)
   Genes: BCPNCO_14705 or BCPNCO_19510
   KEGG R08095; MetaNetX MNXR111674

18. Butanoyl-CoA:oxygen 2-oxidoreductase, EC 1.3.8.1
   Crotonyl-CoA + FADH2 -> H+ + FAD + Butyryl-CoA  (cytosol)
   Genes: BCPNCO_13900
   KEGG R01175; MetaNetX MNXR95302

19. 2-Methylpropanoyl-CoA:oxygen 2,3-oxidoreductase, EC 1.3.8.1
   O2 + 2 Isobutyryl-CoA -> 2 H2O + 2 Methacrylyl-CoA  (cytosol)
   Genes: BCPNCO_13900

20. Hexanoyl-CoA:(acceptor) 2,3-oxidoreductase, EC 1.3.8.1
   H+ + FAD + Hexanoyl-CoA <-> FADH2 + (2E)-Hexenoyl-CoA  (cytosol)
   Genes: BCPNCO_13900
   KEGG R04751; MetaNetX MNXR109093

21. acetyl-CoA C-acyltransferase, putative / 3-ketoacyl-CoA thiolase, putative, EC 2.3.1.9, 2.3.1.16
   CoA + 3alpha,7alpha-Dihydroxy-5beta-24-oxocholestanoyl-CoA -> Propionyl-CoA + Chenodeoxyglycocholoyl-CoA  (cytosol)
   Genes: BCPNCO_14705 or BCPNCO_19510

22. 3-ketoacyl-CoA thiolase, EC 2.3.1.9, 2.3.1.16
   CoA + 3-Oxostearoyl-CoA -> H+ + Acetyl-CoA + Palmitoyl-CoA  (cytosol)
   Genes: BCPNCO_14705 or BCPNCO_19510

23. 2-methyl-branched-chain-acyl-CoA:NAD+ 2-oxidoreductase, EC 1.3.8.5, 1.3.1.52
   H+ + NADH + Tiglyl-CoA -> NAD + 2-Methylbutyryl-CoA  (cytosol)
   Genes: BCPNCO_13900

24. (S)-2-methylbutanoyl-CoA:oxygen 2,3-oxidoreductase, EC 1.3.8.1
   O2 + 2 2-Methylbutyryl-CoA -> 2 H2O + 2 Tiglyl-CoA  (cytosol)
   Genes: BCPNCO_13900

Genes: BCPNCO_14705, BCPNCO_19510, BCPNCO_13900

Subsystem: valproate beta-oxidation